Folate biosynthesis in Synechococcus sp. JA-3-3Ab
Subsystem of KBase model GCF_000013205.1, a genome-scale metabolic model of Synechococcus sp. JA-3-3Ab. It holds 17 reactions and 11 genes.
The model file names no subsystems; reactions are grouped by the subsystem or pathway that their identifiers have in BiGG, VMH, KEGG or MetaCyc, so a group may be only a fragment of its pathway.

1. 5,6,7,8-tetrahydrobiopterin:NAD+ oxidoreductase, EC 1.5.1.34, 1.6.99.7
   NADH + H+ + Dihydrobiopterin <-> NAD + Tetrahydrobiopterin  (cytosol)
   Genes: CYA_RS02950

2. Tetrahydrobiopterin:NADP+ oxidoreductase, EC 1.1.1.153
   NADP + Tetrahydrobiopterin <-> NADPH + H+ + 6-Lactoyl-5,6,7,8-tetrahydropterin  (cytosol)
   Genes: CYA_RS13060

3. 6-Lactoyl-5,6,7,8-tetrahydropterin:NADP+ 2'-oxidoreductase, EC 1.1.1.153, 1.1.1.220
   NADP + 6-Lactoyl-5,6,7,8-tetrahydropterin <-> NADPH + H+ + 6-Pyruvoyltetrahydropterin  (cytosol)
   Genes: CYA_RS13060

4. 5,6,7,8-tetrahydrobiopterin:NADP+ oxidoreductase, EC 1.5.1.34
   NADPH + H+ + Dihydrobiopterin <-> NADP + Tetrahydrobiopterin  (cytosol)
   Genes: CYA_RS02950

5. chorismate:L-glutamine aminotransferase, EC 2.6.1.85
   L-Glutamine + Chorismate <-> L-Glutamate + ADC  (cytosol)
   Genes: CYA_RS12430 or CYA_RS12430

6. 7,8-dihydropteroate:L-glutamate ligase (ADP-forming), EC 6.3.2.12, 6.3.2.17
   ATP + L-Glutamate + Dihydropteroate -> ADP + Phosphate + H+ + Dihydrofolate  (cytosol)
   Genes: CYA_RS06385

7. Tetrahydrofolate:L-glutamate gamma-ligase (ADP-forming), EC 6.3.2.17
   ATP + L-Glutamate + Tetrahydrofolate -> ADP + Phosphate + H+ + THF-L-glutamate  (cytosol)
   Genes: CYA_RS06385

8. 4-amino-4-deoxychorismate pyruvate-lyase, EC 4.1.3.38
   ADC -> Pyruvate + H+ + ABEE  (cytosol)

9. 2-amino-4-hydroxy-6-hydroxymethyl-7,8-dihydropteridine-diphosphate:4-aminobenzoate 2-amino-4-hydroxydihydropteridine-6-methenyltransferase, EC 2.5.1.15
   ABEE + 2-Amino-4-hydroxy-6-hydroxymethyl-7-8-dihydropteridinediphosphate -> PPi + H+ + Dihydropteroate  (cytosol)
   Genes: CYA_RS00105

10. 2-amino-4-hydroxy-6-hydroxymethyl-7,8-dihydropteridine:4-aminobenzoate 2-amino-4-hydroxydihydropteridine-6-methenyltransferase, EC 2.5.1.15
   ABEE + 6-hydroxymethyl dihydropterin <-> H2O + Dihydropteroate  (cytosol)
   Genes: CYA_RS00105

11. GTP 8,9-hydrolase, EC 3.5.4.16
   H2O + GTP -> Formamidopyrimidine nucleoside triphosphate  (cytosol)
   Genes: CYA_RS13055

12. formamidopyrimidine nucleoside triphosphate amidohydrolase, EC 3.5.4.16
   H2O + Formamidopyrimidine nucleoside triphosphate <-> Formate + H+ + 2,5-Diaminopyrimidine nucleoside triphosphate  (cytosol)
   Genes: CYA_RS13055

13. 2,5-Diaminopyrimidine nucleoside triphosphate mutase, EC 3.5.4.16
   2,5-Diaminopyrimidine nucleoside triphosphate <-> 2,5-Diamino-6-(5'-triphosphoryl-3',4'-trihydroxy-2'-oxopentyl)- amino-4-oxopyrimidine  (cytosol)
   Genes: CYA_RS13055

14. 2-Amino-4-hydroxy-6-(erythro-1,2,3-trihydroxypropyl) dihydropteridine triphosphate hydrolase, EC 3.5.4.16
   2,5-Diamino-6-(5'-triphosphoryl-3',4'-trihydroxy-2'-oxopentyl)- amino-4-oxopyrimidine -> H2O + 7,8-Dihydroneopterin 3'-triphosphate  (cytosol)
   Genes: CYA_RS13055

15. 2-Amino-4-hydroxy-6-(erythro-1,2,3-trihydroxypropyl) dihydropteridine triphosphate phosphohydrolase (alkaline optimum), EC 3.1.3.1
   3 H2O + 7,8-Dihydroneopterin 3'-triphosphate -> 3 Phosphate + 3 H+ + Dihydroneopterin  (cytosol)
   Genes: CYA_RS04955 and CYA_RS03650

16. 2-amino-4-hydroxy-6-(D-erythro-1,2,3-trihydroxypropyl)-7,8-dihydropteridine glycolaldehyde-lyase, EC 4.1.2.25
   Dihydroneopterin <-> Glycolaldehyde + 6-hydroxymethyl dihydropterin  (cytosol)
   Genes: CYA_RS00100

17. ATP:2-amino-4-hydroxy-6-hydroxymethyl-7,8-dihydropteridine 6'-pyrophosphotransferase, EC 2.7.6.3
   ATP + 6-hydroxymethyl dihydropterin <-> AMP + H+ + 2-Amino-4-hydroxy-6-hydroxymethyl-7-8-dihydropteridinediphosphate  (cytosol)
   Genes: CYA_RS02060 and CYA_RS00095

Genes: CYA_RS00105, CYA_RS00100, CYA_RS13055, CYA_RS13060, CYA_RS02060, CYA_RS00095, CYA_RS04955, CYA_RS03650, CYA_RS02950, CYA_RS12430, CYA_RS06385